A KEGG organism pathway
Organism: Streptomyces malaysiensis HNM0141 (Prokaryotes > Bacteria > Actinomycetota > Streptomyces) (part 2 of 3)
Projected from a reference pathway through KEGG orthologs, so not all of it need apply to this organism.

Reaction sequence 22 (genes listed for only part of it):
4. 2-Hydroxy-7-methoxy-5-methyl-1-naphthoate <=> 2-Hydroxy-7-methoxy-5-methyl-1-naphthoyl-CoA. Reaction R10771. No gene is listed for this step.

Further reactions:
  3-Oxo-OPC8-CoA <=> OPC6-CoA. OPC6-CoA + Acetyl-CoA <=> CoA + 3-Oxo-OPC8-CoA (R07891, EC 2.3.1.16). Catalysed by acetyl-CoA acyltransferase: I1A49_14540, I1A49_39535, I1A49_33280.
  3-Oxo-OPC6-CoA <=> OPC4-CoA. OPC4-CoA + Acetyl-CoA <=> CoA + 3-Oxo-OPC6-CoA (R07895, EC 2.3.1.16). Catalysed by acetyl-CoA acyltransferase: I1A49_14540, I1A49_39535, I1A49_33280.
  3-Oxo-OPC4-CoA <=> (+)-7-Isojasmonic acid CoA. (+)-7-Isojasmonic acid CoA + Acetyl-CoA <=> CoA + 3-Oxo-OPC4-CoA (R07899, EC 2.3.1.16). Catalysed by acetyl-CoA acyltransferase: I1A49_14540, I1A49_39535, I1A49_33280.
  p-Coumaroyl-CoA <=> 4-Coumaroylshikimate. p-Coumaroyl-CoA + Shikimate <=> CoA + 4-Coumaroylshikimate (R02416, EC 2.3.1.133). Catalysed by shikimate O-hydroxycinnamoyltransferase: I1A49_26655.
  5-O-Caffeoylshikimic acid <=> Caffeoyl-CoA. 5-O-Caffeoylshikimic acid + CoA <=> Caffeoyl-CoA + Shikimate (R07433, EC 2.3.1.133). Catalysed by shikimate O-hydroxycinnamoyltransferase: I1A49_26655.
  Geranylgeranyl diphosphate <=> Prephytoene diphosphate. 2 Geranylgeranyl diphosphate <=> Diphosphate + Prephytoene diphosphate (R02065, EC 2.5.1.32). Catalysed by 15-cis-phytoene synthase: I1A49_03945, hpnD (I1A49_35560).
  Prephytoene diphosphate <=> 15-cis-Phytoene. Prephytoene diphosphate <=> Diphosphate + 15-cis-Phytoene (R04218, EC 2.5.1.32). Catalysed by 15-cis-phytoene synthase: I1A49_03945, hpnD.
  Acetyl-CoA <=> Acetoacetyl-CoA. 2 Acetyl-CoA <=> CoA + Acetoacetyl-CoA (R00238, EC 2.3.1.16, 2.3.1.9). Catalysed by acetyl-CoA C-acetyltransferase: I1A49_07190, I1A49_14540, I1A49_19760, I1A49_30385, I1A49_35410, I1A49_39535; acetyl-CoA acyltransferase: I1A49_14540, I1A49_39535, I1A49_33280.
  (S)-3-Hydroxy-3-methylglutaryl-CoA <=> (R)-Mevalonate. (R)-Mevalonate + CoA + 2 NAD+ <=> (S)-3-Hydroxy-3-methylglutaryl-CoA + 2 NADH + 2 H+ (R02081, EC 1.1.1.88). Catalysed by hydroxymethylglutaryl-CoA reductase: I1A49_02365.
  trans-Anhydromevalonate 5-phosphate <=> Isopentenyl phosphate. trans-Anhydromevalonate 5-phosphate <=> Isopentenyl phosphate + CO2 (R12895, EC 4.1.1.126). Catalysed by flavin prenyltransferase: I1A49_25770.
  5-Methylphenazine-1-carboxylate <=> Pyocyanine. 5-Methylphenazine-1-carboxylate + NADH + Oxygen <=> Pyocyanine + NAD+ + CO2 + H2O (R11346, EC 1.14.13.218). Catalysed by 5-methylphenazine-1-carboxylate 1-monooxygenase: I1A49_04125.
  Chorismate <=> Isochorismate (R01717, EC 5.4.4.2). Catalysed by isochorismate synthase: I1A49_41970.
  Isochorismate <=> 2-Succinyl-5-enolpyruvyl-6-hydroxy-3-cyclohexene-1-carboxylate. Isochorismate + 2-Oxoglutarate <=> 2-Succinyl-5-enolpyruvyl-6-hydroxy-3-cyclohexene-1-carboxylate + CO2 (R08165, EC 2.2.1.9). Catalysed by 2-succinyl-5-enolpyruvyl-6-hydroxy-3-cyclohexene-1-carboxylate synthase: menD (I1A49_41980).
  (1R,6R)-6-Hydroxy-2-succinylcyclohexa-2,4-diene-1-carboxylate <=> 2-Succinylbenzoate. 2-Succinylbenzoate + H2O <=> (1R,6R)-6-Hydroxy-2-succinylcyclohexa-2,4-diene-1-carboxylate (R04031, EC 4.2.1.113). Catalysed by o-succinylbenzoate synthase: menC (I1A49_41995).
  2-Succinylbenzoate <=> 2-Succinylbenzoyl-CoA. ATP + 2-Succinylbenzoate + CoA <=> AMP + Diphosphate + 2-Succinylbenzoyl-CoA (R04030, EC 6.2.1.26). Catalysed by o-succinylbenzoate---CoA ligase: I1A49_42000.
  2-Phosphoglycolate <=> Glycolate. 2-Phosphoglycolate + H2O <=> Glycolate + Orthophosphate (R01334, EC 3.1.3.18). Catalysed by phosphoglycolate phosphatase: I1A49_20960, I1A49_35115.
  Glycolate + Oxygen <=> Glyoxylate + Hydrogen peroxide (R00475, EC 1.1.3.15). Catalysed by glycolate dehydrogenase FAD-linked subunit: I1A49_02770, I1A49_10425, I1A49_18875.
  Hydrogen peroxide <=> Oxygen. 2 Hydrogen peroxide <=> Oxygen + 2 H2O (R00009, EC 1.11.1.6). Catalysed by catalase: I1A49_03505, I1A49_29505, I1A49_34475.
  Glycine <=> L-Serine. 5,10-Methylenetetrahydrofolate + Glycine + H2O <=> Tetrahydrofolate + L-Serine (R00945, EC 2.1.2.1). Catalysed by glycine hydroxymethyltransferase: I1A49_03410, I1A49_20370, I1A49_30215, I1A49_30860.
  Hydroxypyruvate <=> D-Glycerate. D-Glycerate + NAD+ <=> Hydroxypyruvate + NADH + H+ (R01388, EC 1.1.1.26). Catalysed by glyoxylate reductase: I1A49_02790.
  Glycine <=> Ammonia. Glycine + Tetrahydrofolate + NAD+ <=> 5,10-Methylenetetrahydrofolate + Ammonia + CO2 + NADH + H+ (R01221, EC 1.4.1.27). Catalysed by glycine cleavage system P protein (glycine dehydrogenase): gcvP (I1A49_06845); dihydrolipoyl dehydrogenase: lpdA (I1A49_13675), lpdA (I1A49_40695); glycine cleavage system T protein (aminomethyltransferase): gcvT (I1A49_30870); glycine cleavage system H protein: gcvH (I1A49_30865).
  Demethylmenaquinol <=> Menaquinol. Demethylmenaquinol + S-Adenosyl-L-methionine <=> Menaquinol + S-Adenosyl-L-homocysteine (R09736, EC 2.1.1.163). Catalysed by demethylmenaquinone methyltransferase / 2-methoxy-6-polyprenyl-1,4-benzoquinol methylase: I1A49_25865.
  6-Methylpretetramide <=> 4-Hydroxy-6-methylpretetramide. 6-Methylpretetramide + NADPH + Oxygen + H+ <=> 4-Hydroxy-6-methylpretetramide + NADP+ + H2O (R05463, EC 1.14.13.232). Catalysed by 6-methylpretetramide 4-monooxygenase: I1A49_18275.
  D-Fructose 6-phosphate <=> D-Mannose 6-phosphate. D-Mannose 6-phosphate <=> D-Fructose 6-phosphate (R00772, EC 5.3.1.8). Catalysed by mannose-6-phosphate isomerase: manA (I1A49_19445).
  D-Mannose 6-phosphate <=> D-Mannose 1-phosphate (R01818, EC 5.4.2.8). Catalysed by phosphomannomutase: I1A49_19460, I1A49_20010; mannose-1-phosphate guanylyltransferase / phosphomannomutase: I1A49_06895.
  D-Mannose 1-phosphate <=> GDP-mannose. GTP + D-Mannose 1-phosphate <=> Diphosphate + GDP-mannose (R00885, EC 2.7.7.13). Catalysed by mannose-1-phosphate guanylyltransferase: I1A49_19515; mannose-1-phosphate guanylyltransferase / phosphomannomutase: I1A49_06895.
  L-Galactose <=> L-Galactono-1,4-lactone. L-Galactose + NAD+ <=> L-Galactono-1,4-lactone + NADH + H+ (R07675, EC 1.1.1.122). Catalysed by D-threo-aldose 1-dehydrogenase: I1A49_08260, I1A49_10845.
  Isopenicillin N <=> Penicillin N (R04147, EC 5.1.1.17). Catalysed by isopenicillin-N epimerase: I1A49_15905.
  Glycine <=> 5-Aminolevulinate. Succinyl-CoA + Glycine <=> 5-Aminolevulinate + CoA + CO2 (R00830, EC 2.3.1.37). Catalysed by 5-aminolevulinate synthase: hemA (I1A49_00830), hemA (I1A49_05120).
  Anthranilate <=> Anthraniloyl-CoA. ATP + Anthranilate + CoA <=> AMP + Diphosphate + Anthraniloyl-CoA (R00982, EC 6.2.1.32). Catalysed by 2-aminobenzoate-CoA ligase: I1A49_08310.
  Anthraniloyl-CoA <=> 2-Methylquinolin-4-ol. Anthraniloyl-CoA + 2 Malonyl-CoA <=> 2-Methylquinolin-4-ol + 3 CO2 + 3 CoA (R12049, EC 2.3.1.-). Catalysed by acyl carrier protein: I1A49_14995.
  Indoleglycerol phosphate <=> Indole. Indoleglycerol phosphate <=> Indole + D-Glyceraldehyde 3-phosphate (R02340, EC 4.2.1.20). Catalysed by tryptophan synthase alpha chain: I1A49_12965; tryptophan synthase beta chain: trpB.
  L-Methionine <=> S-Adenosyl-L-methionine. Orthophosphate + Diphosphate + S-Adenosyl-L-methionine <=> ATP + L-Methionine + H2O (R00177, EC 2.5.1.6). Catalysed by S-adenosylmethionine synthetase: I1A49_36520, I1A49_37005.
  L-4-Hydroxyphenylglycine + L-Arginine + L-Serine <=> Nocardicin G. 5 ATP + 3 L-4-Hydroxyphenylglycine + L-Arginine + L-Serine + H2O <=> 5 AMP + 5 Diphosphate + Nocardicin G + L-4-Hydroxyphenylglycyl-L-arginine (R10880). Catalysed by MbtH protein: I1A49_04810, I1A49_36870, I1A49_42465, I1A49_44245, I1A49_47080.
  O-Phospho-L-serine <=> N-[(2S)-2-Amino-2-carboxyethyl]-L-glutamate. O-Phospho-L-serine + L-Glutamate <=> N-[(2S)-2-Amino-2-carboxyethyl]-L-glutamate + Orthophosphate (R11705, EC 2.5.1.140). Catalysed by N-(2-amino-2-carboxyethyl)-L-glutamate synthase: sbnA (I1A49_44260).
  L-Tryptophan <=> Tryptamine. L-Tryptophan <=> Tryptamine + CO2 (R00685, EC 4.1.1.105, 4.1.1.28). Catalysed by aromatic-L-amino-acid/L-tryptophan decarboxylase: I1A49_44420.
  3'-Demethylstaurosporine <=> Staurosporine. S-Adenosyl-L-methionine + 3'-Demethylstaurosporine <=> S-Adenosyl-L-homocysteine + Staurosporine (R05757, EC 2.1.1.139). Catalysed by O-methyltransferase StaMB: I1A49_05025.
  gamma-L-Glutamyl-L-propargylglycine <=> L-gamma-Glutamyl-(3R)-L-beta-ethynylserine. gamma-L-Glutamyl-L-propargylglycine + 2-Oxoglutarate + Oxygen <=> L-gamma-Glutamyl-(3R)-L-beta-ethynylserine + Succinate + CO2 (R12411, EC 1.14.11.-). Catalysed by L-gamma-glutamyl-L-propargylglycine hydroxylase: I1A49_03860.
  dTDP-4-oxo-2,6-dideoxy-D-allose <=> dTDP-4-oxo-2,6-dideoxy-L-mannose (R06433, EC 5.1.3.-). Catalysed by 5-epimerase: I1A49_39385.
  dTDP-3-N,N-dimethylamino-2,3,6-trideoxy-4-keto-D-glucose <=> dTDP-3-N,N-dimethylamino-4-oxo-2,3,6-trideoxy-L-allose (R11046, EC 5.1.3.-). Catalysed by 5-epimerase: I1A49_39385.
  L-Aspartate <=> (2S)-2-Nitrobutanedioate. L-Aspartate + 3 NADPH + 3 H+ + 3 Oxygen <=> (2S)-2-Nitrobutanedioate + 3 NADP+ + 4 H2O (R12907, EC 1.14.13.248). Catalysed by L-aspartate N-monooxygenase (nitrosuccinate-forming): I1A49_11265, I1A49_14680.
  (2S)-2-Nitrobutanedioate <=> Nitrite. (2S)-2-Nitrobutanedioate <=> Fumarate + Nitrite (R12947, EC 4.3.99.5). Catalysed by nitrosuccinate lyase: pcaB (I1A49_11270).
  (S)-beta-Tyrosyl-[pcp] <=> (S)-3-Chloro-beta-tyrosyl-[pcp]. (S)-beta-Tyrosyl-[pcp] + FADH2 + Cl- + Oxygen + H+ <=> (S)-3-Chloro-beta-tyrosyl-[pcp] + FAD + 2 H2O (R11368, EC 1.14.19.-). Catalysed by FAD-dependent halogenase: I1A49_42655.
  (R)-2-Aza-beta-tyrosyl-[pcp] <=> (R)-2-Aza-3-chloro-beta-tyrosyl-[pcp]. (R)-2-Aza-beta-tyrosyl-[pcp] + FADH2 + Cl- + Oxygen + H+ <=> (R)-2-Aza-3-chloro-beta-tyrosyl-[pcp] + FAD + 2 H2O (R11393, EC 1.14.19.-). Catalysed by FAD-dependent halogenase: I1A49_42655.
  Fe-coproporphyrin III <=> Heme. Fe-coproporphyrin III + 2 Hydrogen peroxide <=> Heme + 2 CO2 + 4 H2O (R11522, EC 1.3.98.5). Catalysed by hydrogen peroxide-dependent heme synthase: I1A49_33345.
  L-Arogenate <=> L-Phenylalanine. L-Arogenate <=> L-Phenylalanine + H2O + CO2 (R00691, EC 4.2.1.51, 4.2.1.91). Catalysed by cyclohexadienyl dehydratase: I1A49_34075; prephenate dehydratase: pheA.
  O-Acetyl-L-serine + Hydrogen sulfide <=> L-Cysteine. O-Acetyl-L-serine + Hydrogen sulfide <=> L-Cysteine + Acetate (R00897, EC 2.5.1.47). Catalysed by cysteine synthase: I1A49_07425, I1A49_41585.
  3-Dehydroshikimate <=> 3,4-Dihydroxybenzoate. 3-Dehydroshikimate <=> 3,4-Dihydroxybenzoate + H2O (R01627, EC 4.2.1.118). Catalysed by 3-dehydroshikimate dehydratase: I1A49_28545.
  Cadaverine => N-Hydroxycadaverine. Cadaverine + FADH2 + Oxygen <=> N-Hydroxycadaverine + FAD + H2O (R13598, EC 1.14.13.-). Catalysed by putrescine/cadaverine/1,3-diaminopropane N-hydroxylase: I1A49_12875, I1A49_27350.
  trans,trans-Farnesyl diphosphate <=> di-trans,poly-cis-Undecaprenyl diphosphate. trans,trans-Farnesyl diphosphate + 8 Isopentenyl diphosphate <=> di-trans,poly-cis-Undecaprenyl diphosphate + 8 Diphosphate (R06447, EC 2.5.1.31). Catalysed by undecaprenyl diphosphate synthase: I1A49_16100.
  trans,trans-Farnesyl diphosphate <=> (1E,4S,5E,7R)-Germacra-1(10),5-dien-11-ol. trans,trans-Farnesyl diphosphate + H2O <=> (1E,4S,5E,7R)-Germacra-1(10),5-dien-11-ol + Diphosphate (R07647, EC 4.2.3.22). Catalysed by germacradienol/geosmin synthase: I1A49_22455.
  (1E,4S,5E,7R)-Germacra-1(10),5-dien-11-ol <=> Geosmin. (1E,4S,5E,7R)-Germacra-1(10),5-dien-11-ol + H2O <=> Geosmin + Acetone (R09487, EC 4.1.99.16). Catalysed by germacradienol/geosmin synthase: I1A49_22455.
  Acyl-carrier protein + Malonyl-CoA <=> Malonyl-[acyl-carrier protein]. Malonyl-CoA + Acyl-carrier protein <=> CoA + Malonyl-[acyl-carrier protein] (R01626, EC 2.3.1.39). Catalysed by [acyl-carrier-protein] S-malonyltransferase: I1A49_00770, I1A49_05115, I1A49_14985, I1A49_17450, I1A49_41265.
  Ultra-long-chain mono-unsaturated trans-2-enoyl-[acyl-carrier protein] <=> Ultra-long-chain mono-unsaturated acyl-[acyl-carrier protein]. Ultra-long-chain mono-unsaturated acyl-[acyl-carrier protein] + NAD+ <=> Ultra-long-chain mono-unsaturated trans-2-enoyl-[acyl-carrier protein] + NADH + H+ (R13269, EC 1.3.1.118). Catalysed by meromycolic acid enoyl-[acyl-carrier protein] reductase: fabI (I1A49_11980).
  Ultra-long-chain di-unsaturated trans-2-enoyl-[acyl-carrier protein] <=> Ultra-long-chain di-unsaturated acyl-[acyl-carrier protein]. Ultra-long-chain di-unsaturated acyl-[acyl-carrier protein] + NAD+ <=> Ultra-long-chain di-unsaturated trans-2-enoyl-[acyl-carrier protein] + NADH + H+ (R13273, EC 1.3.1.118). Catalysed by meromycolic acid enoyl-[acyl-carrier protein] reductase: fabI.
  Malonyl-CoA <=> 3,5-Dihydroxyphenylacetyl-CoA. 4 Malonyl-CoA <=> 3,5-Dihydroxyphenylacetyl-CoA + 3 CoA + 4 CO2 + H2O (R06625, EC 2.3.1.246). Catalysed by 3,5-dihydroxyphenylacetyl-CoA synthase: I1A49_42475; isomerase DpgB: I1A49_42595.
  3,5-Dihydroxyphenylacetyl-CoA <=> 3,5-Dihydroxyphenylglyoxylate. 3,5-Dihydroxyphenylacetyl-CoA + Oxygen <=> 3,5-Dihydroxyphenylglyoxylate + CoA (R06624, EC 1.13.11.80). Catalysed by (3,5-dihydroxyphenyl)acetyl-CoA 1,2-dioxygenase: I1A49_42600.
  Acetyl-CoA <=> Malonyl-CoA. ATP + Acetyl-CoA + HCO3- <=> ADP + Orthophosphate + Malonyl-CoA (R00742, EC 6.4.1.2). Catalysed by acetyl-CoA/propionyl-CoA/long-chain acyl-CoA carboxylase, biotin carboxylase, biotin carboxyl carrier protein: I1A49_10020, I1A49_18410, I1A49_19975.
  Acetaldehyde <=> Acetate. Acetaldehyde + NAD+ + H2O <=> Acetate + NADH + H+ (R00710, EC 1.2.1.3). Catalysed by aldehyde dehydrogenase (NAD+): I1A49_14490, I1A49_20025, I1A49_21770, I1A49_43255.
  Acetate <=> Acetyl-CoA. ATP + Acetate + CoA <=> AMP + Diphosphate + Acetyl-CoA (R00235, EC 6.2.1.1). Catalysed by acetyl-CoA synthetase: acs (I1A49_22150), I1A49_33955, I1A49_40190, I1A49_45155.
  Propanoyl-CoA + Acetyl-CoA <=> 2-Methylacetoacetyl-CoA. Propanoyl-CoA + Acetyl-CoA <=> CoA + 2-Methylacetoacetyl-CoA (R00927, EC 2.3.1.16). Catalysed by acetyl-CoA acyltransferase: I1A49_14540, I1A49_39535, I1A49_33280.
  cis-beta-D-Glucosyl-2-hydroxycinnamate <=> cis-2-Hydroxycinnamate. cis-beta-D-Glucosyl-2-hydroxycinnamate + H2O <=> cis-2-Hydroxycinnamate + D-Glucose (R04998, EC 3.2.1.21). Catalysed by beta-glucosidase: I1A49_01825, I1A49_04955, I1A49_37370, I1A49_39795; beta-glucosidase: I1A49_18170, I1A49_39720.
  p-Coumaroyl-CoA <=> p-Coumaroyl quinic acid. p-Coumaroyl-CoA + Quinate <=> CoA + p-Coumaroyl quinic acid (R07432, EC 2.3.1.133). Catalysed by shikimate O-hydroxycinnamoyltransferase: I1A49_26655.
  Caffeoyl-CoA <=> Chlorogenate. Caffeoyl-CoA + Quinate <=> CoA + Chlorogenate (R01945, EC 2.3.1.133). Catalysed by shikimate O-hydroxycinnamoyltransferase: I1A49_26655.
  Acetaldehyde <=> Acetate. Acetaldehyde + NADP+ + H2O <=> Acetate + NADPH + H+ (R00711, EC 1.2.1.-). Catalysed by aldehyde dehydrogenase: I1A49_37060.
  Malonyl-CoA <=> Dodecanoyl-[acyl-carrier protein]. Malonyl-CoA + Acetyl-CoA <=> Dodecanoyl-[acyl-carrier protein] (R11671). Catalysed by 3-oxoacyl-[acyl-carrier protein] reductase: I1A49_00390, I1A49_02515, I1A49_05240, I1A49_06310, fabG (I1A49_06740), I1A49_09585, fabG (I1A49_11985), I1A49_12115, I1A49_17730, I1A49_18265, I1A49_18425, I1A49_24215, I1A49_27435, fabG (I1A49_32795), I1A49_39525, I1A49_43955, fabG (I1A49_44270), I1A49_44340, I1A49_45130, I1A49_45375, I1A49_45585, I1A49_46570; [acyl-carrier-protein] S-malonyltransferase: I1A49_00770, I1A49_05115, I1A49_14985, I1A49_17450, I1A49_41265.
  L-Aspartate <=> Oxaloacetate. L-Aspartate + 2-Oxoglutarate <=> Oxaloacetate + L-Glutamate (R00355, EC 2.6.1.1). Catalysed by aspartate aminotransferase: I1A49_01715, I1A49_08985, I1A49_26190, I1A49_43350.
  Phosphoenolpyruvate + Glycerone <=> Pyruvate + Glycerone phosphate (R01012, EC 2.7.1.121). Catalysed by phosphoenolpyruvate---glycerone phosphotransferase subunit DhaK: I1A49_00590, I1A49_04265, dhaK (I1A49_07280).
  Glycerone phosphate <=> sn-Glycerol 1-phosphate. sn-Glycerol 1-phosphate + NAD+ <=> Glycerone phosphate + NADH + H+ (R05679, EC 1.1.1.261). Catalysed by glycerol-1-phosphate dehydrogenase [NAD(P)+]: I1A49_35520.
  3-(O-Geranylgeranyl)-sn-glycerol 1-phosphate <=> 2,3-Bis-(O-geranylgeranyl)-sn-glycerol 1-phosphate. Geranylgeranyl diphosphate + 3-(O-Geranylgeranyl)-sn-glycerol 1-phosphate <=> Diphosphate + 2,3-Bis-(O-geranylgeranyl)-sn-glycerol 1-phosphate (R04520, EC 2.5.1.42). Catalysed by geranylgeranylglycerol-phosphate geranylgeranyltransferase: I1A49_04550.
  Glycerone phosphate <=> sn-Glycerol 1-phosphate. sn-Glycerol 1-phosphate + NADP+ <=> Glycerone phosphate + NADPH + H+ (R05680, EC 1.1.1.261). Catalysed by glycerol-1-phosphate dehydrogenase [NAD(P)+]: I1A49_35520.
  Pyruvate <=> Phosphoenolpyruvate. ATP + Pyruvate <=> ADP + Phosphoenolpyruvate (R00200, EC 2.7.1.40). Catalysed by pyruvate kinase: pyk (I1A49_12855), pyk (I1A49_30490).
  Pyruvate <=> Acetyl-CoA. Pyruvate + CoA + NAD+ <=> Acetyl-CoA + CO2 + NADH + H+ (R00209, EC 1.2.1.104). Catalysed by pyruvate dehydrogenase E1 component: I1A49_08770, aceE (I1A49_13690), aceE (I1A49_14915); dihydrolipoyl dehydrogenase: lpdA.
  Pyruvate <=> Acetyl-CoA. 2 Reduced ferredoxin + Acetyl-CoA + CO2 + 2 H+ <=> 2 Oxidized ferredoxin + Pyruvate + CoA (R01196, EC 1.2.7.11). Catalysed by 2-oxoglutarate/2-oxoacid ferredoxin oxidoreductase subunit alpha: I1A49_26025; 2-oxoglutarate/2-oxoacid ferredoxin oxidoreductase subunit beta: I1A49_26020.
  Oxaloacetate <=> Phosphoenolpyruvate. GTP + Oxaloacetate <=> GDP + Phosphoenolpyruvate + CO2 (R00431, EC 4.1.1.32). Catalysed by phosphoenolpyruvate carboxykinase (GTP): I1A49_28235.
  Oxaloacetate <=> Phosphoenolpyruvate. ITP + Oxaloacetate <=> IDP + Phosphoenolpyruvate + CO2 (R00726, EC 4.1.1.32). Catalysed by phosphoenolpyruvate carboxykinase (GTP): I1A49_28235.
  4-Coumarate <=> 4-Hydroxystyrene. 4-Coumarate <=> 4-Hydroxystyrene + CO2 (R02952, EC 4.1.1.102). Catalysed by flavin prenyltransferase: I1A49_25770.
  Sinapyl alcohol <=> Syringyl lignin (R03919, EC 1.11.1.21). Catalysed by catalase-peroxidase: katG (I1A49_37545).
  3,4-Dihydroxy-L-phenylalanine <=> Dopamine. 3,4-Dihydroxy-L-phenylalanine <=> Dopamine + CO2 (R02080, EC 4.1.1.28). Catalysed by aromatic-L-amino-acid/L-tryptophan decarboxylase: I1A49_44420.
  Dopamine <=> 3,4-Dihydroxyphenylacetaldehyde. Dopamine + H2O + Oxygen <=> 3,4-Dihydroxyphenylacetaldehyde + Ammonia + Hydrogen peroxide (R04300, EC 1.4.3.21, 1.4.3.4). Catalysed by monoamine oxidase: I1A49_08275; primary-amine oxidase: I1A49_04785, I1A49_33515.
  (S)-4-Hydroxymandelate <=> 4-Hydroxyphenylglyoxylate. (S)-4-Hydroxymandelate + Oxygen <=> 4-Hydroxyphenylglyoxylate + Hydrogen peroxide (R06633, EC 1.1.3.46). Catalysed by 4-hydroxymandelate oxidase: I1A49_05315.
  4-Hydroxyphenylglyoxylate <=> L-4-Hydroxyphenylglycine. 4-Hydroxyphenylglyoxylate + L-Tyrosine <=> L-4-Hydroxyphenylglycine + 3-(4-Hydroxyphenyl)pyruvate (R06626, EC 2.6.1.103). Catalysed by (S)-3,5-dihydroxyphenylglycine transaminase: I1A49_42605.
  L-Tyrosine <=> 3-(4-Hydroxyphenyl)pyruvate. L-Tyrosine + 2-Oxoglutarate <=> 3-(4-Hydroxyphenyl)pyruvate + L-Glutamate (R00734, EC 2.6.1.1, 2.6.1.9). Catalysed by aspartate aminotransferase: I1A49_01715, I1A49_08985, I1A49_26190, I1A49_43350; histidinol-phosphate aminotransferase: I1A49_00925, I1A49_03450, I1A49_04560, I1A49_12240, I1A49_13085, hisC.
  L-Tyrosine <=> Tyramine. L-Tyrosine <=> Tyramine + CO2 (R00736, EC 4.1.1.28). Catalysed by aromatic-L-amino-acid/L-tryptophan decarboxylase: I1A49_44420.
  Coniferyl alcohol <=> Guaiacyl lignin (R02596, EC 1.11.1.21). Catalysed by catalase-peroxidase: katG.
  4-Coumaryl alcohol <=> p-Hydroxyphenyl lignin (R04007, EC 1.11.1.21). Catalysed by catalase-peroxidase: katG.
  Isopentenyl diphosphate + Geranyl diphosphate <=> 2-cis,6-trans-Farnesyl diphosphate. Geranyl diphosphate + Isopentenyl diphosphate <=> 2-cis,6-trans-Farnesyl diphosphate + Diphosphate (R08528, EC 2.5.1.68). Catalysed by short-chain Z-isoprenyl diphosphate synthase: I1A49_28475.
  2-cis,6-trans-Farnesyl diphosphate <=> trans,octacis-Decaprenyl diphosphate. 2-cis,6-trans-Farnesyl diphosphate + 7 Isopentenyl diphosphate <=> trans,octacis-Decaprenyl diphosphate + 7 Diphosphate (R09244, EC 2.5.1.86). Catalysed by trans,polycis-decaprenyl diphosphate synthase: uppS (I1A49_38270).
  Dimethylallyl diphosphate <=> tRNA containing 6-isopentenyladenosine. Dimethylallyl diphosphate + tRNA adenine <=> Diphosphate + tRNA containing 6-isopentenyladenosine (R01122, EC 2.5.1.75). Catalysed by tRNA dimethylallyltransferase: miaA (I1A49_32260).
  N6-(Delta2-Isopentenyl)-adenine <=> Adenine. N6-(Delta2-Isopentenyl)-adenine + H2O + Acceptor <=> Adenine + 3-Methyl-2-butenal + Reduced acceptor (R05708, EC 1.5.99.12). Catalysed by cytokinin dehydrogenase: I1A49_01170.
  Dimethylallyl diphosphate <=> 1-Hydroxy-2-methyl-2-butenyl 4-diphosphate. Dimethylallyl diphosphate + 2 Oxidized ferredoxin + H2O <=> 1-Hydroxy-2-methyl-2-butenyl 4-diphosphate + 2 Reduced ferredoxin + 2 H+ (R08210, EC 1.17.7.4). Catalysed by 4-hydroxy-3-methylbut-2-en-1-yl diphosphate reductase: ispH, I1A49_28635.
  Chorismate <=> 3-[(1-Carboxyvinyl)oxy]benzoate. Chorismate <=> 3-[(1-Carboxyvinyl)oxy]benzoate + H2O (R10666, EC 4.2.1.151). Catalysed by chorismate dehydratase: I1A49_25845.
  3-[(1-Carboxyvinyl)oxy]benzoate <=> 6-Amino-6-deoxyfutalosine. S-Adenosyl-L-methionine + 3-[(1-Carboxyvinyl)oxy]benzoate + H2O <=> 6-Amino-6-deoxyfutalosine + L-Methionine + HCO3- (R10667, EC 2.5.1.120). Catalysed by aminodeoxyfutalosine synthase: mqnE (I1A49_25785).
  Dehypoxanthine futalosine <=> Cyclic dehypoxanthine futalosine. Dehypoxanthine futalosine + S-Adenosyl-L-methionine <=> Cyclic dehypoxanthine futalosine + 5'-Deoxyadenosine + L-Methionine (R08588, EC 1.21.98.1). Catalysed by cyclic dehypoxanthinyl futalosine synthase: mqnC (I1A49_25855).
  Cyclic dehypoxanthine futalosine <=> 1,4-Dihydroxy-6-naphthoate. Cyclic dehypoxanthine futalosine <=> 1,4-Dihydroxy-6-naphthoate + Glycerone (R08589, EC 4.1.99.29). Catalysed by 5,8-dihydroxy-2-naphthoate synthase: I1A49_20945.
  Menaquinone <=> Menaquinol. Menaquinone + H+ + NADH <=> Menaquinol + NAD+ (R02964, EC 1.6.5.2). Catalysed by NAD(P)H dehydrogenase (quinone): I1A49_25195, I1A49_45200; NAD(P)H dehydrogenase (quinone): I1A49_02545, I1A49_15085, I1A49_26010, I1A49_34305.
  6-Amino-6-deoxyfutalosine <=> Futalosine. 6-Amino-6-deoxyfutalosine + H2O <=> Futalosine + Ammonia (R10695, EC 3.5.4.40). Catalysed by aminodeoxyfutalosine deaminase: I1A49_31685.
  Futalosine <=> Dehypoxanthine futalosine. Futalosine + H2O <=> Dehypoxanthine futalosine + Hypoxanthine (R08587, EC 3.2.2.26). Catalysed by futalosine hydrolase: mqnB (I1A49_20940).
  Phenazine-1-carboxylate <=> 1-Hydroxyphenazine. Phenazine-1-carboxylate + NADH + Oxygen + H+ <=> 1-Hydroxyphenazine + NAD+ + CO2 + H2O (R11578, EC 1.14.13.218). Catalysed by 5-methylphenazine-1-carboxylate 1-monooxygenase: I1A49_04125.
  (2S,3S)-2,3-Dihydro-2,3-dihydroxybenzoate <=> 2,3-Dihydroxybenzoate. (2S,3S)-2,3-Dihydro-2,3-dihydroxybenzoate + NAD+ <=> 2,3-Dihydroxybenzoate + NADH + H+ (R01505, EC 1.3.1.28). Catalysed by 2,3-dihydro-2,3-dihydroxybenzoate dehydrogenase: I1A49_41990.
  Phylloquinol <=> Phylloquinone. Phylloquinone + NADH + H+ <=> Phylloquinol + NAD+ (R03816, EC 1.6.5.2). Catalysed by NAD(P)H dehydrogenase (quinone): I1A49_25195, I1A49_45200; NAD(P)H dehydrogenase (quinone): I1A49_02545, I1A49_15085, I1A49_26010, I1A49_34305.
  Diacetyl <=> (S)-Acetoin. Diacetyl + NADH + H+ <=> (S)-Acetoin + NAD+ (R09078, EC 1.1.1.304). Catalysed by meso-butanediol dehydrogenase / (S,S)-butanediol dehydrogenase / diacetyl reductase: I1A49_43195.
  L-Valine <=> 3-Methyl-2-oxobutanoic acid. L-Valine + Pyruvate <=> 3-Methyl-2-oxobutanoic acid + L-Alanine (R01215, EC 2.6.1.66). Catalysed by alanine-synthesizing transaminase: I1A49_28245.
  L-Valine <=> 3-Methyl-2-oxobutanoic acid. L-Valine + H2O + NAD+ <=> 3-Methyl-2-oxobutanoic acid + Ammonia + NADH + H+ (R01434, EC 1.4.1.23). Catalysed by valine dehydrogenase (NAD+): I1A49_24725.
  2-Oxoglutarate <=> Succinyl-CoA. 2 Reduced ferredoxin + Succinyl-CoA + CO2 + 2 H+ <=> 2 Oxidized ferredoxin + 2-Oxoglutarate + CoA (R01197, EC 1.2.7.11, 1.2.7.3). Catalysed by 2-oxoglutarate/2-oxoacid ferredoxin oxidoreductase subunit alpha: I1A49_26025; 2-oxoglutarate/2-oxoacid ferredoxin oxidoreductase subunit beta: I1A49_26020.
  2-Oxoglutarate <=> Succinyl-CoA. 2-Oxoglutarate + CoA + NAD+ <=> Succinyl-CoA + CO2 + NADH + H+ (R08549, EC 1.2.1.105). Catalysed by dihydrolipoyl dehydrogenase: lpdA; 2-oxoglutarate dehydrogenase E2 component (dihydrolipoamide succinyltransferase): I1A49_03805.
  L-Glutamate <=> 2-Oxoglutarate. 2 L-Glutamate + NADP+ <=> L-Glutamine + 2-Oxoglutarate + NADPH + H+ (R00114, EC 1.4.1.13). Catalysed by glutamate synthase (NADPH) large chain: gltB (I1A49_12945); glutamate synthase (NADPH) small chain: I1A49_12940, I1A49_40710.
  L-Glutamate <=> L-Glutamyl 5-phosphate. ATP + L-Glutamate <=> ADP + L-Glutamyl 5-phosphate (R00239, EC 2.7.2.11). Catalysed by glutamate 5-kinase: I1A49_16870, proB (I1A49_45355).
  L-Glutamate <=> N-Acetyl-L-glutamate. Acetyl-CoA + L-Glutamate <=> CoA + N-Acetyl-L-glutamate (R00259, EC 2.3.1.1). Catalysed by amino-acid N-acetyltransferase: I1A49_21545; glutamate N-acetyltransferase / amino-acid N-acetyltransferase: argJ (I1A49_35895); N-acetylglutamate synthase: I1A49_29120.
  N-Acetyl-L-glutamate <=> N-Acetyl-L-glutamate 5-phosphate. ATP + N-Acetyl-L-glutamate <=> ADP + N-Acetyl-L-glutamate 5-phosphate (R02649, EC 2.7.2.8). Catalysed by acetylglutamate kinase: argB (I1A49_35900).
  L-Glutamate + L-Aspartate 4-semialdehyde <=> 2-Oxoglutarate + L-2,4-Diaminobutanoate (R06977, EC 2.6.1.76). Catalysed by diaminobutyrate-2-oxoglutarate transaminase: ectB (I1A49_12270), I1A49_32295, I1A49_42210.
  Links L-2,4-Diaminobutanoate and 1,3-Diaminopropane. L-2,4-Diaminobutanoate <=> 1,3-Diaminopropane + CO2 (R07650, EC 4.1.1.86). Catalysed by L-2,4-diaminobutyrate decarboxylase: I1A49_27355.
  Uroporphyrinogen I <=> Coproporphyrinogen I. Uroporphyrinogen I <=> Coproporphyrinogen I + 4 CO2 (R04972, EC 4.1.1.37). Catalysed by uroporphyrinogen decarboxylase: hemE.
  Coproporphyrinogen III <=> Coproporphyrin III. Coproporphyrinogen III + 3 Oxygen <=> Coproporphyrin III + 3 Hydrogen peroxide (R04178, EC 1.3.3.15). Catalysed by protoporphyrinogen/coproporphyrinogen III oxidase: hemG.
  Heme <=> Heme O. Heme + H2O + trans,trans-Farnesyl diphosphate <=> Heme O + Diphosphate (R07411, EC 2.5.1.141). Catalysed by heme o synthase: I1A49_00285, I1A49_12535.
  Heme O <=> Heme A. Heme O + H2O + 2 Acceptor <=> Heme A + 2 Reduced acceptor (R07412, EC 1.17.99.9). Catalysed by heme a synthase: I1A49_12520.
  Heme <=> Biliverdin. Heme + 6 Reduced ferredoxin + 3 Oxygen + 6 H+ <=> Biliverdin + Fe2+ + CO + 6 Oxidized ferredoxin + 3 H2O (R11579, EC 1.14.15.20). Catalysed by heme oxygenase (biliverdin-producing, ferredoxin): I1A49_14080.
  3-Phospho-D-glycerate <=> 3-Phospho-D-glyceroyl phosphate. ATP + 3-Phospho-D-glycerate <=> ADP + 3-Phospho-D-glyceroyl phosphate (R01512, EC 2.7.2.3). Catalysed by phosphoglycerate kinase: I1A49_12590.
  3-Phospho-D-glycerate <=> 3-Phosphonooxypyruvate. 3-Phospho-D-glycerate + NAD+ <=> 3-Phosphonooxypyruvate + NADH + H+ (R01513, EC 1.1.1.95). Catalysed by D-3-phosphoglycerate dehydrogenase / 2-oxoglutarate reductase: I1A49_01115, I1A49_08815, I1A49_31080.
  L-Serine <=> Pyruvate. L-Serine <=> Pyruvate + Ammonia (R00220, EC 4.3.1.17, 4.3.1.19). Catalysed by L-serine dehydratase: I1A49_30855; threonine dehydratase: I1A49_03380, I1A49_04465, I1A49_08500, I1A49_28180.
  L-Serine <=> O-Phospho-L-serine. O-Phospho-L-serine + H2O <=> L-Serine + Orthophosphate (R00582, EC 3.1.3.3). Catalysed by phosphoserine phosphatase: serB (I1A49_11950), I1A49_23230.
  O-Phospho-L-serine <=> 3-Phosphonooxypyruvate. O-Phospho-L-serine + 2-Oxoglutarate <=> 3-Phosphonooxypyruvate + L-Glutamate (R04173, EC 2.6.1.52). Catalysed by phosphoserine aminotransferase: serC (I1A49_20870).
  L-Serine <=> L-Cysteine. L-Serine + Hydrogen sulfide <=> L-Cysteine + H2O (R00891, EC 4.2.1.22). Catalysed by cystathionine beta-synthase: I1A49_19750.
  L-Serine <=> L-Cystathionine. L-Serine + L-Homocysteine <=> L-Cystathionine + H2O (R01290, EC 4.2.1.22). Catalysed by cystathionine beta-synthase: I1A49_19750.
  L-Cystathionine <=> L-Cysteine. L-Cystathionine + H2O <=> L-Cysteine + Ammonia + 2-Oxobutanoate (R01001, EC 4.4.1.1). Catalysed by cystathionine gamma-lyase: I1A49_23200.
  L-Homocysteine <=> L-Methionine. 5-Methyltetrahydrofolate + L-Homocysteine <=> Tetrahydrofolate + L-Methionine (R00946, EC 2.1.1.13). Catalysed by 5-methyltetrahydrofolate--homocysteine methyltransferase: metH (I1A49_10780).
  2-(2'-Methylthio)ethylmalic acid <=> 3-(2'-Methylthio)ethylmalic acid (R08620, EC 4.2.1.170). Catalysed by 3-isopropylmalate/(R)-2-methylmalate dehydratase large subunit: I1A49_21965, I1A49_21970, leuC, I1A49_45575.
  2-Oxo-5-methylthiopentanoic acid <=> Homomethionine. 2-Oxo-5-methylthiopentanoic acid + L-Amino acid <=> Homomethionine + 2-Oxo acid (R08622, EC 2.6.1.-). Catalysed by branched-chain amino acid aminotransferase: I1A49_31150, I1A49_36155.
  L-Homocysteine <=> L-Methionine. 5-Methyltetrahydropteroyltri-L-glutamate + L-Homocysteine <=> Tetrahydropteroyltri-L-glutamate + L-Methionine (R04405, EC 2.1.1.14). Catalysed by 5-methyltetrahydropteroyltriglutamate--homocysteine methyltransferase: metE (I1A49_08195).
  L-Homocysteine <=> L-Methionine. S-Methyl-L-methionine + L-Homocysteine <=> 2 L-Methionine (R11063, EC 2.1.1.10). Catalysed by homocysteine S-methyltransferase: mmuM (I1A49_32940).
  D-Glycerate <=> 2-Phospho-D-glycerate. D-Glycerate + ATP <=> 2-Phospho-D-glycerate + ADP (R08572, EC 2.7.1.165). Catalysed by glycerate 2-kinase: I1A49_01080, I1A49_02440, I1A49_34320.
  2-Phospho-D-glycerate <=> Phosphoenolpyruvate. 2-Phospho-D-glycerate <=> Phosphoenolpyruvate + H2O (R00658, EC 4.2.1.11). Catalysed by enolase 1/2/3: eno (I1A49_19825).
  2-Phospho-D-glycerate <=> 3-Phospho-D-glycerate (R01518, EC 5.4.2.11). Catalysed by 2,3-bisphosphoglycerate-dependent phosphoglycerate mutase: I1A49_21360, I1A49_42865.
  Ammonia <=> L-Glutamine. L-Glutamine + H2O <=> L-Glutamate + Ammonia (R00256, EC 3.5.1.2, 6.3.5.5). Catalysed by glutaminase: I1A49_29760, I1A49_37860; carbamoyl-phosphate synthase large subunit: carB; carbamoyl-phosphate synthase small subunit: carA; phosphoribosylformylglycinamidine synthase subunit PurQ / glutaminase: purQ (I1A49_24690).
  L-Proline <=> (S)-1-Pyrroline-5-carboxylate. L-Proline + NAD+ <=> (S)-1-Pyrroline-5-carboxylate + NADH + H+ (R01248, EC 1.5.1.2). Catalysed by pyrroline-5-carboxylate reductase: proC (I1A49_25515).
  L-Proline <=> (S)-1-Pyrroline-5-carboxylate. L-Proline + NADP+ <=> (S)-1-Pyrroline-5-carboxylate + NADPH + H+ (R01251, EC 1.5.1.2). Catalysed by pyrroline-5-carboxylate reductase: proC.
  L-Proline <=> (S)-1-Pyrroline-5-carboxylate. L-Proline + Quinone <=> (S)-1-Pyrroline-5-carboxylate + Hydroquinone (R01253, EC 1.5.5.2). Catalysed by proline dehydrogenase: I1A49_31130.
  ATP + Glycerol <=> ADP + sn-Glycerol 3-phosphate (R00847, EC 2.7.1.30). Catalysed by glycerol kinase: glpK (I1A49_04715), glpK (I1A49_06990), glpK (I1A49_10795), glpK (I1A49_38645).
  Links sn-Glycerol 3-phosphate and Glycerol. sn-Glycerol 3-phosphate + H2O <=> Glycerol + Orthophosphate (R00841, EC 3.1.3.21). Catalysed by glycerol-1-phosphatase: I1A49_11840.
  Links D-Glyceraldehyde and D-Glycerate. D-Glyceraldehyde + NAD+ + H2O <=> D-Glycerate + NADH + H+ (R01752, EC 1.2.1.3). Catalysed by aldehyde dehydrogenase (NAD+): I1A49_14490, I1A49_20025, I1A49_21770, I1A49_43255.
  CDP-diacylglycerol <=> Phosphatidylserine. CDP-diacylglycerol + L-Serine <=> CMP + Phosphatidylserine (R01800, EC 2.7.8.8). Catalysed by CDP-diacylglycerol---serine O-phosphatidyltransferase: pssA (I1A49_34325).
  Phosphatidylserine <=> Phosphatidylethanolamine. Phosphatidylserine <=> Phosphatidylethanolamine + CO2 (R02055, EC 4.1.1.65). Catalysed by phosphatidylserine decarboxylase: I1A49_34330.
  Phosphatidate <=> CDP-diacylglycerol. CTP + Phosphatidate <=> Diphosphate + CDP-diacylglycerol (R01799, EC 2.7.7.41). Catalysed by phosphatidate cytidylyltransferase: I1A49_22360, I1A49_31590.
  Phosphatidate <=> 1-Acyl-sn-glycerol 3-phosphate. Phosphatidate + CoA <=> 1-Acyl-sn-glycerol 3-phosphate + Acyl-CoA (R02241, EC 2.3.1.51). Catalysed by 1-acyl-sn-glycerol-3-phosphate acyltransferase: I1A49_11715, I1A49_13445, I1A49_22355, I1A49_35980.
  Phosphatidylcholine <=> 1,2-Diacyl-sn-glycerol. Phosphatidylcholine + H2O <=> 1,2-Diacyl-sn-glycerol + Choline phosphate (R01312, EC 3.1.4.3). Catalysed by phospholipase C: I1A49_04045, I1A49_18320, I1A49_45015, I1A49_45020.
  Links Triacylglycerol and 1,2-Diacyl-sn-glycerol. Triacylglycerol + CoA <=> 1,2-Diacyl-sn-glycerol + Acyl-CoA (R02251, EC 2.3.1.20). Catalysed by wax synthase / diacylglycerol O-acyltransferase: I1A49_37480; diacylglycerol O-acyltransferase / trehalose O-mycolyltransferase / mycolyltransferase Ag85: I1A49_25815.
  Phosphatidylethanolamine <=> 1,2-Diacyl-sn-glycerol. Phosphatidylethanolamine + H2O <=> 1,2-Diacyl-sn-glycerol + Ethanolamine phosphate (R02052, EC 3.1.4.3). Catalysed by phospholipase C: I1A49_04045, I1A49_18320, I1A49_45015, I1A49_45020.
  ADP <=> ATP. ATP + NDP <=> ADP + Nucleoside triphosphate (R00331, EC 2.7.4.6). Catalysed by nucleoside-diphosphate kinase: ndk (I1A49_16940).

Name of this pathway: Biosynthesis of secondary metabolites - Streptomyces malaysiensis HNM0141
KEGG pathway ssoi01110
